One subsystem of Peptostreptococcus_stomatis_DSM_17678 (opencobra/cobratoolbox), a genome-scale metabolic model of Peptostreptococcus stomatis DSM 17678: 4 reactions and 4 genes.

1. coproporphyrinogen oxidase (O2 required), EC 1.3.3.3
   2 H+ + O2 + Coproporphyrinogen III => 2 H2O + 2 CO2 + Protoporphyrinogen IX  (cytosol)
   Genes: g.2602.peg.720

2. porphobilinogen synthase, EC 4.2.1.24
   2 5-Amino-4-oxopentanoate => 2 H2O + H+ + Porphobilinogen  (cytosol)
   Genes: g.2602.peg.370

3. hydroxymethylbilane synthase, EC 2.5.1.61, 4.3.1.8
   H2O + 4 Porphobilinogen => 4 Ammonium + Hydroxymethylbilane  (cytosol)
   Genes: g.2602.peg.426

4. uroporphyrinogen-III synthase, EC 4.2.1.75
   Hydroxymethylbilane => H2O + Uroporphyrinogen III  (cytosol)
   Genes: g.2602.peg.246

Genes: g.2602.peg.720, g.2602.peg.426, g.2602.peg.370, g.2602.peg.246

Subsystem: Heme synthesis